pyruvate fermentation to ethanol III in an organism or community that the file does not name
Subsystem of GCA_014131695.1 (dienerlab/2026_strain_course), a genome-scale metabolic model of an organism or community that the file does not name. It holds 21 reactions and 11 genes.

1. Ethanol:NAD+ oxidoreductase, EC 1.1.1.1
   NAD + Ethanol <-> H+ + NADH + Acetaldehyde  (cytosol)
   Genes: CP036346_1_1052 or CP036346_1_2607

2. acetaldehyde:NAD+ oxidoreductase (CoA-acetylating), EC 1.2.1.10
   NAD + CoA + Acetaldehyde <-> H+ + NADH + Acetyl-CoA  (cytosol)
   Genes: CP036346_1_2607

3. pyruvate ferredoxin oxidoreductase, EC 1.2.7.1
   H+ + CO2 + Acetyl-CoA + 2 Reducedferredoxin <-> Pyruvate + CoA + 2 Oxidizedferredoxin  (cytosol)
   Genes: CP036346_1_2317

4. Glycerol:NAD+ oxidoreductase, EC 1.1.1.1
   NAD + Glycerol <-> H+ + NADH + D-Glyceraldehyde  (cytosol)
   Genes: CP036346_1_1052 or CP036346_1_1631 or CP036346_1_1653 or CP036346_1_1708 or CP036346_1_2367 or CP036346_1_2369 or CP036346_1_2607 or CP036346_1_593 or CP036346_1_594 or CP036346_1_595

5. butanal:NAD+ oxidoreductase (CoA-acylating), EC 1.2.1.10
   NAD + CoA + Butanal <-> H+ + NADH + Butyryl-CoA  (cytosol)
   Genes: CP036346_1_2607

6. Retinol:NAD+ oxidoreductase, EC 1.1.1.1
   NAD + Retinol <-> H+ + NADH + Retinal  (cytosol)
   Genes: CP036346_1_1052 or CP036346_1_2607

7. (R)-Mevalonate:NAD+ oxidoreductase, EC 1.1.1.1
   NADH + Mevaldate -> NAD + Mevalonic acid  (cytosol)
   Genes: CP036346_1_1052 or CP036346_1_2607

8. Propane-1,3-diol:NAD+ 1-oxidoreductase, EC 1.1.1.1
   H+ + NADH + Propanal <-> NAD + Optal  (cytosol)
   Genes: CP036346_1_1052 or CP036346_1_2607

9. Phenylethylalcohol:NAD+ oxidoreductase, EC 1.1.1.1
   NAD + 2-phenylethanol <-> H+ + NADH + alpha-Tolualdehyde  (cytosol)
   Genes: CP036346_1_1052 or CP036346_1_2607

10. 4-Hydroxyphenylethanol:NAD+ oxidoreductase, EC 1.1.1.1
   NAD + Tyrosol <-> H+ + NADH + 4-Hydroxyphenylacetaldehyde  (cytosol)
   Genes: CP036346_1_1052 or CP036346_1_2607

11. rxn03282, EC 1.1.1.1
   NAD + 5beta-Cholestane-3alpha,7alpha,26-triol <-> H+ + NADH + 3alpha,7alpha-Dihydroxy-5beta-cholestan-26-al  (cytosol)
   Genes: CP036346_1_1052 or CP036346_1_2607

12. 3,4-Dihydroxyphenylethyleneglycol:NAD+ oxidoreductase, EC 1.1.1.1
   NAD + 3,4-Dihydroxyphenylethyleneglycol <-> H+ + NADH + 3,4-Dihydroxymandelaldehyde  (cytosol)
   Genes: CP036346_1_1052 or CP036346_1_2607

13. 3-Methylbutanol:NAD(P) oxidoreductase, EC 1.1.1.1
   NAD + Isoamyl alcohol <-> H+ + NADH + 3-Methylbutanal  (cytosol)
   Genes: CP036346_1_1052 or CP036346_1_2607

14. 1-hydroxymethylnaphthalene:NAD+ oxidoreductase, EC 1.1.1.1
   NAD + 1-Naphthalenemethanol <-> H+ + NADH + 1-Naphthaldehyde  (cytosol)
   Genes: CP036346_1_1052 or CP036346_1_2607

15. (2-naphthyl)methanol:NAD+ oxidoreductase, EC 1.1.1.1
   NAD + (2-Naphthyl)methanol <-> H+ + NADH + 2-Naphthaldehyde  (cytosol)
   Genes: CP036346_1_1052 or CP036346_1_2607

16. Trichloroethanol:NAD+ oxidoreductase, EC 1.1.1.1
   H+ + NADH + Chloral hydrate -> H2O + NAD + Trichloroethanol  (cytosol)
   Genes: CP036346_1_1052 or CP036346_1_2607

17. alcophosphamide:NAD+ oxidoreductase, EC 1.1.1.1
   H+ + NADH + Aldophosphamide <-> NAD + Alcophosphamide  (cytosol)
   Genes: CP036346_1_1052 or CP036346_1_2607

18. 2-phenyl-1,3-propanediol monocarbamate:NAD+ oxidoreductase, EC 1.1.1.1
   NAD + 2-Phenyl-1,3-propanediol monocarbamate <-> H+ + NADH + 3-Carbamoyl-2-phenylpropionaldehyde  (cytosol)
   Genes: CP036346_1_1052 or CP036346_1_2607

19. 4-hydroxy-5-phenyltetrahydro-1,3-oxazin-2-one:NAD+ oxidoreductase, EC 1.1.1.1
   NAD + 4-Hydroxy-5-phenyltetrahydro-1,3-oxazin-2-one <-> H+ + NADH + 5-Phenyl-1,3-oxazinane-2,4-dione  (cytosol)
   Genes: CP036346_1_1052 or CP036346_1_2607

20. trans-3-Chloro-2-propene-1-ol:NAD+ oxidoreductase, EC 1.1.1.1
   NAD + trans-3-Chloro-2-propene-1-ol <-> H+ + NADH + 3-Chloroallyl aldehyde  (cytosol)
   Genes: CP036346_1_1052 or CP036346_1_2607

21. cis-3-Chloro-2-propene-1-ol:NAD+ oxidoreductase, EC 1.1.1.1
   NAD + cis-3-Chloro-2-propene-1-ol <-> H+ + NADH + cis-3-Chloroallyl aldehyde  (cytosol)
   Genes: CP036346_1_1052 or CP036346_1_2607

Genes: CP036346_1_2607, CP036346_1_1052, CP036346_1_1631, CP036346_1_1653, CP036346_1_1708, CP036346_1_2367, CP036346_1_2369, CP036346_1_593, CP036346_1_594, CP036346_1_595, CP036346_1_2317